Glycerophospholipid metabolism in Salmonella bongori NCTC 12419 (part 1 of 2)
Subsystem of AGORA2 Salmonella bongori NCTC 12419, a genome-scale metabolic model of Salmonella bongori NCTC 12419, version 2.01. It holds 188 reactions and 28 genes.

1. 14-methyl-hexa-decanoyl-ACP[acyl-carrier-protein] transferase, EC 2.3.1.180
   14-methyl-hexa-decanoyl-ACP + CoA <=> acyl carrier protein + fa12coa,Anteiso-C17:0 CoA Anteisoheptadecanoyl-CoA  (cytosol)
   Genes: fabD [SBG_RS05385]

2. 2-methylbutanoyl-CoA[acyl-carrier-protein] transferase, EC 2.3.1.180
   2-methylbutanoyl-CoA(4-) + acyl carrier protein <=> 2-methylbutanoyl-ACP,2-methylbutyryl-ACP + CoA  (cytosol)
   Genes: fabD [SBG_RS05385]

3. 12-methyl-tetra-decanoyl-ACP[acyl-carrier-protein] transferase, EC 2.3.1.180
   12-methyl-tetra-decanoyl-ACP + CoA <=> acyl carrier protein + fa4coa,Anteiso-C15:0 CoA Anteisopentadecanoyl-CoA  (cytosol)
   Genes: fabD [SBG_RS05385]

4. 2-methylpropionyl-CoA[acyl-carrier-protein] transferase, EC 2.3.1.180
   acyl carrier protein + isobutyryl-CoA(4-) <=> 2-methylpropionyl-ACP,isobutyryl-ACP + CoA  (cytosol)
   Genes: fabD [SBG_RS05385]

5. 14-methyl-pentadecanoyl-ACP[acyl-carrier-protein] transferase, EC 2.3.1.180
   14-methyl-pentadecanoyl-ACP + CoA <=> acyl carrier protein + fa6coa,Iso-C16:0 CoA Isohexadecanoyl-CoA  (cytosol)
   Genes: fabD [SBG_RS05385]

6. 15-methyl-hexa-decanoyl-ACP[acyl-carrier-protein] transferase, EC 2.3.1.180
   15-methyl-hexa-decanoyl-ACP + CoA <=> acyl carrier protein + fa11coa, Iso-C17:0 CoA Isoheptadecanoyl-CoA  (cytosol)
   Genes: fabD [SBG_RS05385]

7. 13-methyl-tetra-decanoyl-ACP[acyl-carrier-protein] transferase, EC 2.3.1.180
   13-methyl-tetra-decanoyl-ACP + CoA <=> acyl carrier protein + fa3coa,Iso-C15:0 CoA Isopentadecanoyl-CoA  (cytosol)
   Genes: fabD [SBG_RS05385]

8. 12-methyl-tridecanoyl-ACP[acyl-carrier-protein] transferase, EC 2.3.1.180
   12-methyl-tridecanoyl-ACP + CoA <=> acyl carrier protein + fa1coa,Iso-C14:0 CoA Isotetradecanoyl-CoA  (cytosol)
   Genes: fabD [SBG_RS05385]

9. 3-methylbutanoyl-CoA[acyl-carrier-protein] transferase, EC 2.3.1.180
   acyl carrier protein + Isovaleryl-CoA <=> 3-methylbutanoyl-ACP,isovaleryl-ACP + CoA  (cytosol)
   Genes: fabD [SBG_RS05385]

10. hexadecanoyl-ACP[acyl-carrier-protein] transferase, EC 2.3.1.180
   CoA + Palmitoyl-ACP (n-C16:0ACP) <=> acyl carrier protein + Palmitoyl-CoA (n-C16:0CoA)  (cytosol)
   Genes: fabD [SBG_RS05385]

11. stearyl-ACP[acyl-carrier-protein] transferase, EC 2.3.1.180
   CoA + Octadecanoyl-ACP (n-C18:0ACP) <=> acyl carrier protein + Stearoyl-CoA (n-C18:0CoA)  (cytosol)
   Genes: fabD [SBG_RS05385]

12. tetradecanoyl-ACP[acyl-carrier-protein] transferase, EC 2.3.1.180
   CoA + Myristoyl-ACP (n-C14:0ACP) <=> acyl carrier protein + Tetradecanoyl-CoA (n-C14:0CoA)  (cytosol)
   Genes: fabD [SBG_RS05385]

13. myristoyl-1-acylglycerol-3-phosphate O-acyltransferase, EC 2.3.1.51
   1-tetradecanoyl-sn-glycerol 3-phosphate + Tetradecanoyl-CoA (n-C14:0CoA) => CoA + 1,2-ditetradecanoyl-sn-glycerol 3-phosphate  (cytosol)
   Genes: plsC [SBG_RS14305] or SBG_RS07625

14. CDP-diacylglycerol synthetase (n-C14:0), EC 2.7.7.41
   CTP + H+ + 1,2-ditetradecanoyl-sn-glycerol 3-phosphate => CDP-1,2-ditetradecanoylglycerol + Diphosphate  (cytosol)
   Genes: cdsA [SBG_RS01065] or SBG_RS07630

15. CDP-Diacylglycerol pyrophostatase (n-C14:0), EC 3.6.1.26
   CDP-1,2-ditetradecanoylglycerol + H2O => CMP + 2 H+ + 1,2-ditetradecanoyl-sn-glycerol 3-phosphate  (cytosol)
   Genes: SBG_RS18660

16. Phosphatidylglycerol synthase (n-C14:0), EC 2.7.8.5
   CDP-1,2-ditetradecanoylglycerol + Glycerol 3-phosphate => CMP + H+ + Phosphatidylglycerophosphate (ditetradecanoyl, n-C14:0)  (cytosol)
   Genes: pgsA [SBG_RS09170] or SBG_RS07635

17. phosphatidylglycerol phosphate phosphatase (n-C14:0), EC 3.1.3.27
   H2O + Phosphatidylglycerophosphate (ditetradecanoyl, n-C14:0) => Phosphatidylglycerol (ditetradecanoyl, n-C14:0) + phosphate  (cytosol)
   Genes: pgpA [SBG_RS01940] or pgpB [SBG_RS08070]

18. myristoyl-cardiolipin synthase, EC 2.7.8.-
   2 Phosphatidylglycerol (ditetradecanoyl, n-C14:0) <=> cardiolipin (tetratetradecanoyl, n-C14:0) + Glycerol  (cytosol)
   Genes: clsB [SBG_RS03660] or cls [SBG_RS08215]

19. palmitoyl-cardiolipin synthase, EC 2.7.8.-
   2 Phosphatidylglycerol (dihexadecanoyl, n-C16:0) <=> cardiolipin (tetrahexadecanoyl, n-C16:0) + Glycerol  (cytosol)
   Genes: clsB [SBG_RS03660] or cls [SBG_RS08215]

20. stearoyl-cardiolipin synthase, EC 2.7.8.-
   2 Phosphatidylglycerol (dioctadecanoyl, n-C18:0) <=> cardiolipin (tetraoctadecanoyl, n-C18:0) + Glycerol  (cytosol)
   Genes: cls [SBG_RS08215] or clsB [SBG_RS03660]

21. anteisopentadecanoyl-cardiolipin synthase, EC 2.7.8.-
   2 Phosphatidylglycerol (12-methyl-tetradecanoyl, anteiso-C15) <=> cardiolipin (12-methyl-tetradecanoyl, anteiso-C15) + Glycerol  (cytosol)
   Genes: cls [SBG_RS08215] or clsB [SBG_RS03660]

22. anteisoheptadecanoyl-cardiolipin synthase, EC 2.7.8.-
   2 Phosphatidylglycerol (14-methyl-hexadecanoyl, anteiso-C17) <=> cardiolipin (14-methyl-hexadecanoyl, anteiso-C17) + Glycerol  (cytosol)
   Genes: clsB [SBG_RS03660] or cls [SBG_RS08215]

23. isotetradecanoyl-cardiolipin synthase, EC 2.7.8.-
   2 Phosphatidylglycerol (12-methyltridecanoyl, iso-C14) <=> cardiolipin (12-methyl-tridecanoyl, iso-C14) + Glycerol  (cytosol)
   Genes: clsB [SBG_RS03660] or cls [SBG_RS08215]

24. isopentadecanoyl-cardiolipin synthase, EC 2.7.8.-
   2 Phosphatidylglycerol (13-methyltetradecanoyl, iso-C15) <=> cardiolipin (13-methyl-tetradecanoyl, iso-C15) + Glycerol  (cytosol)
   Genes: cls [SBG_RS08215] or clsB [SBG_RS03660]

25. isohexadecanoyl-cardiolipin synthase, EC 2.7.8.-
   2 Phosphatidylglycerol (14-methylpentadecanoyl, iso-C16) <=> cardiolipin (14-methyl-pentadecanoyl, iso-C16) + Glycerol  (cytosol)
   Genes: cls [SBG_RS08215] or clsB [SBG_RS03660]

26. isoheptadecanoyl-cardiolipin synthase, EC 2.7.8.-
   2 Phosphatidylglycerol (15-methyl-hexadecanoyl, iso-C17) <=> cardiolipin (15-methyl-hexadecanoyl, iso-C17) + Glycerol  (cytosol)
   Genes: cls [SBG_RS08215] or clsB [SBG_RS03660]

27. Glycerol dehydrogenase, EC 1.1.1.6
   Glycerol + NAD+ => glycerone + H+ + NADH  (cytosol)
   Genes: SBG_RS02645 or gldA [SBG_RS18815]

28. Glycerol Kinase, EC 2.7.1.30
   ATP + Glycerol => ADP + Glycerol 3-phosphate + H+  (cytosol)
   Genes: glpK [SBG_RS18710]

29. glycerol-3-phosphate acyltransferase (C12:0), EC 2.3.1.15
   Dodecanoyl-ACP (n-C12:0ACP) + Glycerol 3-phosphate => 1-acyl-sn-glycerol 3-phosphate(2-) + acyl carrier protein  (cytosol)
   Genes: plsB [SBG_RS19270] or (plsY [SBG_RS14470] and plsX [SBG_RS05375])

30. 1-tetradecanoyl-sn-glycerol 3-phosphate O-acyltransferase (n-C12:0), EC 2.3.1.51
   1-acyl-sn-glycerol 3-phosphate(2-) + Dodecanoyl-ACP (n-C12:0ACP) => acyl carrier protein + 1,2-didodecanoyl-sn-glycerol 3-phosphate  (cytosol)
   Genes: plsC [SBG_RS14305] or SBG_RS07625

31. CDP-diacylglycerol synthetase (n-C12:0), EC 2.7.7.41
   CTP + H+ + 1,2-didodecanoyl-sn-glycerol 3-phosphate => CDP-1,2-didodecanoylglycerol + Diphosphate  (cytosol)
   Genes: SBG_RS07630 or cdsA [SBG_RS01065]

32. CDP-Diacylglycerol pyrophostatase (n-C12:0), EC 3.6.1.26
   CDP-1,2-didodecanoylglycerol + H2O => CMP + 2 H+ + 1,2-didodecanoyl-sn-glycerol 3-phosphate  (cytosol)
   Genes: SBG_RS18660

33. Phosphatidylglycerol synthase (n-C12:0), EC 2.7.8.5
   CDP-1,2-didodecanoylglycerol + Glycerol 3-phosphate => CMP + H+ + Phosphatidylglycerophosphate (didodecanoyl, n-C12:0)  (cytosol)
   Genes: pgsA [SBG_RS09170] or SBG_RS07635

34. phosphatidylglycerol phosphate phosphatase (n-C14:0), EC 3.1.3.27
   H2O + Phosphatidylglycerophosphate (didodecanoyl, n-C12:0) => Phosphatidylglycerol (didodecanoyl, n-C12:0) + phosphate  (cytosol)
   Genes: pgpA [SBG_RS01940] or pgpB [SBG_RS08070]

35. Phosphatidylserine syntase (n-C12:0), EC 2.7.8.8
   CDP-1,2-didodecanoylglycerol + L-serine => CMP + H+ + phosphatidylserine (didodecanoyl, n-C12:0)  (cytosol)
   Genes: pssA [SBG_RS12190]

36. Phosphatidylserine decarboxylase (n-C12:0), EC 4.1.1.65
   H+ + phosphatidylserine (didodecanoyl, n-C12:0) => CO2 + phosphatidylethanolamine (didodecanoyl, n-C12:0)  (cytosol)
   Genes: asd [SBG_RS19895]

37. Lysophospholipase L1 (2-acylglycerophosphotidate, n-C12:0), EC 3.1.1.5
   1-acyl-sn-glycerol 3-phosphate(2-) + H2O => laurate + Glycerol 3-phosphate + H+  (cytosol)
   Genes: pldB [SBG_RS18205]

38. glycerol-3-phosphate acyltransferase (C14:0), EC 2.3.1.15
   Glycerol 3-phosphate + Myristoyl-ACP (n-C14:0ACP) => 1-tetradecanoyl-sn-glycerol 3-phosphate + acyl carrier protein  (cytosol)
   Genes: plsB [SBG_RS19270] or (plsX [SBG_RS05375] and plsY [SBG_RS14470])

39. 1-tetradecanoyl-sn-glycerol 3-phosphate O-acyltransferase (n-C14:0), EC 2.3.1.51
   1-tetradecanoyl-sn-glycerol 3-phosphate + Myristoyl-ACP (n-C14:0ACP) => acyl carrier protein + 1,2-ditetradecanoyl-sn-glycerol 3-phosphate  (cytosol)
   Genes: SBG_RS07625 or plsC [SBG_RS14305]

40. Lysophospholipase L1 (2-acylglycerophosphotidate, n-C14:0), EC 3.1.1.5
   1-tetradecanoyl-sn-glycerol 3-phosphate + H2O => Glycerol 3-phosphate + H+ + tetradecanoate (n-C14:0)  (cytosol)
   Genes: pldB [SBG_RS18205]

41. glycerol-3-phosphate acyltransferase (C14:1), EC 2.3.1.15
   Glycerol 3-phosphate + cis-tetradec-7-enoyl-[acyl-carrier protein] (n-C14:1) => 1-tetradec-7-enoyl-sn-glycerol 3-phosphate + acyl carrier protein  (cytosol)
   Genes: plsB [SBG_RS19270] or (plsX [SBG_RS05375] and plsY [SBG_RS14470])

42. 1-tetradec-7-enoyl-sn-glycerol 3-phosphate O-acyltransferase (n-C14:1), EC 2.3.1.51
   1-tetradec-7-enoyl-sn-glycerol 3-phosphate + cis-tetradec-7-enoyl-[acyl-carrier protein] (n-C14:1) => acyl carrier protein + 1,2-ditetradec-7-enoyl-sn-glycerol 3-phosphate  (cytosol)
   Genes: SBG_RS07625 or plsC [SBG_RS14305]

43. CDP-diacylglycerol synthetase (n-C14:1), EC 2.7.7.41
   CTP + H+ + 1,2-ditetradec-7-enoyl-sn-glycerol 3-phosphate => CDP-1,2-ditetradec-7-enoylglycerol + Diphosphate  (cytosol)
   Genes: cdsA [SBG_RS01065] or SBG_RS07630

44. CDP-Diacylglycerol pyrophostatase (n-C14:1), EC 3.6.1.26
   CDP-1,2-ditetradec-7-enoylglycerol + H2O => CMP + 2 H+ + 1,2-ditetradec-7-enoyl-sn-glycerol 3-phosphate  (cytosol)
   Genes: SBG_RS18660

45. Phosphatidylglycerol synthase (n-C14:1), EC 2.7.8.5
   CDP-1,2-ditetradec-7-enoylglycerol + Glycerol 3-phosphate => CMP + H+ + Phosphatidylglycerophosphate (ditetradec-7-enoyl, n-C14:1)  (cytosol)
   Genes: pgsA [SBG_RS09170] or SBG_RS07635

46. phosphatidylglycerol phosphate phosphatase (n-C14:1), EC 3.1.3.27
   H2O + Phosphatidylglycerophosphate (ditetradec-7-enoyl, n-C14:1) => Phosphatidylglycerol (ditetradec-7-enoyl, n-C14:1) + phosphate  (cytosol)
   Genes: pgpA [SBG_RS01940] or pgpB [SBG_RS08070]

47. Phosphatidylserine syntase (n-C14:1), EC 2.7.8.8
   CDP-1,2-ditetradec-7-enoylglycerol + L-serine => CMP + H+ + phosphatidylserine (ditetradec-7-enoyl, n-C14:1)  (cytosol)
   Genes: pssA [SBG_RS12190]

48. Phosphatidylserine decarboxylase (n-C14:1), EC 4.1.1.65
   H+ + phosphatidylserine (ditetradec-7-enoyl, n-C14:1) => CO2 + phosphatidylethanolamine (ditetradec-7-enoyl, n-C14:1)  (cytosol)
   Genes: asd [SBG_RS19895]

49. Lysophospholipase L1 (2-acylglycerophosphotidate, n-C14:1), EC 3.1.1.5
   1-tetradec-7-enoyl-sn-glycerol 3-phosphate + H2O => Glycerol 3-phosphate + H+ + tetradecenoate (n-C14:1)  (cytosol)
   Genes: pldB [SBG_RS18205]

50. glycerol-3-phosphate acyltransferase (C16:0), EC 2.3.1.15
   Glycerol 3-phosphate + Palmitoyl-ACP (n-C16:0ACP) => 1-hexadecanoyl-sn-glycerol 3-phosphate + acyl carrier protein  (cytosol)
   Genes: plsB [SBG_RS19270] or (plsX [SBG_RS05375] and plsY [SBG_RS14470])

51. palmitoyl-1-acylglycerol-3-phosphate O-acyltransferase, EC 2.3.1.51
   1-hexadecanoyl-sn-glycerol 3-phosphate + Palmitoyl-CoA (n-C16:0CoA) => CoA + 1,2-dihexadecanoyl-sn-glycerol 3-phosphate  (cytosol)
   Genes: plsC [SBG_RS14305] or SBG_RS07625

52. CDP-diacylglycerol synthetase (n-C16:0), EC 2.7.7.41
   CTP + H+ + 1,2-dihexadecanoyl-sn-glycerol 3-phosphate => CDP-1,2-dihexadecanoylglycerol + Diphosphate  (cytosol)
   Genes: SBG_RS07630 or cdsA [SBG_RS01065]

53. CDP-Diacylglycerol pyrophostatase (n-C16:0), EC 3.6.1.26
   CDP-1,2-dihexadecanoylglycerol + H2O => CMP + 2 H+ + 1,2-dihexadecanoyl-sn-glycerol 3-phosphate  (cytosol)
   Genes: SBG_RS18660

54. Phosphatidylglycerol synthase (n-C16:0), EC 2.7.8.5
   CDP-1,2-dihexadecanoylglycerol + Glycerol 3-phosphate => CMP + H+ + Phosphatidylglycerophosphate (dihexadecanoyl, n-C16:0)  (cytosol)
   Genes: pgsA [SBG_RS09170] or SBG_RS07635

55. phosphatidylglycerol phosphate phosphatase (n-C16:0), EC 3.1.3.27
   H2O + Phosphatidylglycerophosphate (dihexadecanoyl, n-C16:0) => Phosphatidylglycerol (dihexadecanoyl, n-C16:0) + phosphate  (cytosol)
   Genes: pgpA [SBG_RS01940] or pgpB [SBG_RS08070]

56. Phosphatidylserine syntase (n-C16:0), EC 2.7.8.8
   CDP-1,2-dihexadecanoylglycerol + L-serine => CMP + H+ + phosphatidylserine (dihexadecanoyl, n-C16:0)  (cytosol)
   Genes: pssA [SBG_RS12190]

57. Phosphatidylserine decarboxylase (n-C16:0), EC 4.1.1.65
   H+ + phosphatidylserine (dihexadecanoyl, n-C16:0) => CO2 + phosphatidylethanolamine (dihexadecanoyl, n-C16:0)  (cytosol)
   Genes: asd [SBG_RS19895]

58. 1-hexadecanoyl-sn-glycerol 3-phosphate O-acyltransferase (n-C16:0), EC 2.3.1.51
   1-hexadecanoyl-sn-glycerol 3-phosphate + Palmitoyl-ACP (n-C16:0ACP) => acyl carrier protein + 1,2-dihexadecanoyl-sn-glycerol 3-phosphate  (cytosol)
   Genes: SBG_RS07625 or plsC [SBG_RS14305]

59. Lysophospholipase L1 (2-acylglycerophosphotidate, n-C16:0), EC 3.1.1.5
   1-hexadecanoyl-sn-glycerol 3-phosphate + H2O => Glycerol 3-phosphate + H+ + Hexadecanoate (n-C16:0)  (cytosol)
   Genes: pldB [SBG_RS18205]

60. glycerol-3-phosphate acyltransferase (C16:1), EC 2.3.1.15
   Glycerol 3-phosphate + cis-hexadec-9-enoyl-[acyl-carrier protein] (n-C16:1) => 1-hexadec-9-enoyl-sn-glycerol 3-phosphate + acyl carrier protein  (cytosol)
   Genes: plsB [SBG_RS19270] or (plsY [SBG_RS14470] and plsX [SBG_RS05375])

61. 1-hexadec-7-enoyl-sn-glycerol 3-phosphate O-acyltransferase (n-C16:1), EC 2.3.1.51
   1-hexadec-9-enoyl-sn-glycerol 3-phosphate + cis-hexadec-9-enoyl-[acyl-carrier protein] (n-C16:1) => acyl carrier protein + 1,2-dihexadec-9-enoyl-sn-glycerol 3-phosphate  (cytosol)
   Genes: SBG_RS07625 or plsC [SBG_RS14305]

62. CDP-diacylglycerol synthetase (n-C16:1), EC 2.7.7.41
   CTP + H+ + 1,2-dihexadec-9-enoyl-sn-glycerol 3-phosphate => CDP-1,2-dihexadec-9-enoylglycerol + Diphosphate  (cytosol)
   Genes: SBG_RS07630 or cdsA [SBG_RS01065]

63. CDP-Diacylglycerol pyrophostatase (n-C16:1), EC 3.6.1.26
   CDP-1,2-dihexadec-9-enoylglycerol + H2O => CMP + 2 H+ + 1,2-dihexadec-9-enoyl-sn-glycerol 3-phosphate  (cytosol)
   Genes: SBG_RS18660

64. Phosphatidylglycerol synthase (n-C16:1), EC 2.7.8.5
   CDP-1,2-dihexadec-9-enoylglycerol + Glycerol 3-phosphate => CMP + H+ + Phosphatidylglycerophosphate (dihexadec-9-enoyl, n-C16:1)  (cytosol)
   Genes: SBG_RS07635 or pgsA [SBG_RS09170]

65. phosphatidylglycerol phosphate phosphatase (n-C16:1), EC 3.1.3.27
   H2O + Phosphatidylglycerophosphate (dihexadec-9-enoyl, n-C16:1) => Phosphatidylglycerol (dihexadec-9-enoyl, n-C16:1) + phosphate  (cytosol)
   Genes: pgpA [SBG_RS01940] or pgpB [SBG_RS08070]

66. Phosphatidylserine syntase (n-C16:1), EC 2.7.8.8
   CDP-1,2-dihexadec-9-enoylglycerol + L-serine => CMP + H+ + phosphatidylserine (dihexadec-9-enoyl, n-C16:1)  (cytosol)
   Genes: pssA [SBG_RS12190]

67. Phosphatidylserine decarboxylase (n-C16:1), EC 4.1.1.65
   H+ + phosphatidylserine (dihexadec-9-enoyl, n-C16:1) => CO2 + phosphatidylethanolamine (dihexadec-9enoyl, n-C16:1)  (cytosol)
   Genes: asd [SBG_RS19895]

68. Lysophospholipase L1 (2-acylglycerophosphotidate, n-C16:1), EC 3.1.1.5
   1-hexadec-9-enoyl-sn-glycerol 3-phosphate + H2O => Glycerol 3-phosphate + H+ + Hexadecenoate (n-C16:1)  (cytosol)
   Genes: pldB [SBG_RS18205]

69. glycerol-3-phosphate acyltransferase (C18:0), EC 2.3.1.15
   Glycerol 3-phosphate + Octadecanoyl-ACP (n-C18:0ACP) => 1-octadecanoyl-sn-glycerol 3-phosphate + acyl carrier protein  (cytosol)
   Genes: plsB [SBG_RS19270] or (plsY [SBG_RS14470] and plsX [SBG_RS05375])

70. stearoyl-1-acylglycerol-3-phosphate O-acyltransferase, EC 2.3.1.51
   1-octadecanoyl-sn-glycerol 3-phosphate + Stearoyl-CoA (n-C18:0CoA) => CoA + 1,2-dioctadecanoyl-sn-glycerol 3-phosphate  (cytosol)
   Genes: SBG_RS07625 or plsC [SBG_RS14305]

71. CDP-diacylglycerol synthetase (n-C18:0), EC 2.7.7.41
   CTP + H+ + 1,2-dioctadecanoyl-sn-glycerol 3-phosphate => CDP-1,2-dioctadecanoylglycerol + Diphosphate  (cytosol)
   Genes: cdsA [SBG_RS01065] or SBG_RS07630

72. CDP-Diacylglycerol pyrophostatase (n-C18:0), EC 3.6.1.26
   CDP-1,2-dioctadecanoylglycerol + H2O => CMP + 2 H+ + 1,2-dioctadecanoyl-sn-glycerol 3-phosphate  (cytosol)
   Genes: SBG_RS18660

73. Phosphatidylglycerol synthase (n-C18:0), EC 2.7.8.5
   CDP-1,2-dioctadecanoylglycerol + Glycerol 3-phosphate => CMP + H+ + Phosphatidylglycerophosphate (dioctadecanoyl, n-C18:0)  (cytosol)
   Genes: SBG_RS07635 or pgsA [SBG_RS09170]

74. phosphatidylglycerol phosphate phosphatase (n-C18:0), EC 3.1.3.27
   H2O + Phosphatidylglycerophosphate (dioctadecanoyl, n-C18:0) => Phosphatidylglycerol (dioctadecanoyl, n-C18:0) + phosphate  (cytosol)
   Genes: pgpA [SBG_RS01940] or pgpB [SBG_RS08070]

75. Phosphatidylserine syntase (n-C18:0), EC 2.7.8.8
   CDP-1,2-dioctadecanoylglycerol + L-serine => CMP + H+ + phosphatidylserine (dioctadecanoyl, n-C18:0)  (cytosol)
   Genes: pssA [SBG_RS12190]

76. Phosphatidylserine decarboxylase (n-C18:0), EC 4.1.1.65
   H+ + phosphatidylserine (dioctadecanoyl, n-C18:0) => CO2 + phosphatidylethanolamine (dioctadecanoyl, n-C18:0)  (cytosol)
   Genes: asd [SBG_RS19895]

77. 1-octadecanoyl-sn-glycerol 3-phosphate O-acyltransferase (n-C18:0), EC 2.3.1.51
   1-octadecanoyl-sn-glycerol 3-phosphate + Octadecanoyl-ACP (n-C18:0ACP) => acyl carrier protein + 1,2-dioctadecanoyl-sn-glycerol 3-phosphate  (cytosol)
   Genes: SBG_RS07625 or plsC [SBG_RS14305]

78. Lysophospholipase L1 (2-acylglycerophosphotidate, n-C18:0), EC 3.1.1.5
   1-octadecanoyl-sn-glycerol 3-phosphate + H2O => Glycerol 3-phosphate + H+ + octadecanoate (n-C18:0)  (cytosol)
   Genes: pldB [SBG_RS18205]

79. glycerol-3-phosphate acyltransferase (C18:1), EC 2.3.1.15
   Glycerol 3-phosphate + cis-octadec-11-enoyl-[acyl-carrier protein] (n-C18:1) => 1-octadec-11-enoyl-sn-glycerol 3-phosphate + acyl carrier protein  (cytosol)
   Genes: plsB [SBG_RS19270] or (plsY [SBG_RS14470] and plsX [SBG_RS05375])

80. 1-octadec-7-enoyl-sn-glycerol 3-phosphate O-acyltransferase (n-C18:1), EC 2.3.1.51
   1-octadec-11-enoyl-sn-glycerol 3-phosphate + cis-octadec-11-enoyl-[acyl-carrier protein] (n-C18:1) => acyl carrier protein + 1,2-dioctadec-11-enoyl-sn-glycerol 3-phosphate  (cytosol)
   Genes: plsC [SBG_RS14305] or SBG_RS07625

81. CDP-diacylglycerol synthetase (n-C18:1), EC 2.7.7.41
   CTP + H+ + 1,2-dioctadec-11-enoyl-sn-glycerol 3-phosphate => CDP-1,2-dioctadec-11-enoylglycerol + Diphosphate  (cytosol)
   Genes: SBG_RS07630 or cdsA [SBG_RS01065]

82. CDP-Diacylglycerol pyrophostatase (n-C18:1), EC 3.6.1.26
   CDP-1,2-dioctadec-11-enoylglycerol + H2O => CMP + 2 H+ + 1,2-dioctadec-11-enoyl-sn-glycerol 3-phosphate  (cytosol)
   Genes: SBG_RS18660

83. Phosphatidylglycerol synthase (n-C18:1), EC 2.7.8.5
   CDP-1,2-dioctadec-11-enoylglycerol + Glycerol 3-phosphate => CMP + H+ + Phosphatidylglycerophosphate (dioctadec-11-enoyl, n-C18:1)  (cytosol)
   Genes: pgsA [SBG_RS09170] or SBG_RS07635

84. phosphatidylglycerol phosphate phosphatase (n-C18:1), EC 3.1.3.27
   H2O + Phosphatidylglycerophosphate (dioctadec-11-enoyl, n-C18:1) => Phosphatidylglycerol (dioctadec-11-enoyl, n-C18:1) + phosphate  (cytosol)
   Genes: pgpA [SBG_RS01940] or pgpB [SBG_RS08070]

85. Phosphatidylserine syntase (n-C18:1), EC 2.7.8.8
   CDP-1,2-dioctadec-11-enoylglycerol + L-serine => CMP + H+ + phosphatidylserine (dioctadec-11-enoyl, n-C18:1)  (cytosol)
   Genes: pssA [SBG_RS12190]

86. Phosphatidylserine decarboxylase (n-C18:1), EC 4.1.1.65
   H+ + phosphatidylserine (dioctadec-11-enoyl, n-C18:1) => CO2 + phosphatidylethanolamine (dioctadec-11-enoyl, n-C18:1)  (cytosol)
   Genes: asd [SBG_RS19895]

87. Lysophospholipase L1 (2-acylglycerophosphotidate, n-C18:1), EC 3.1.1.5
   1-octadec-11-enoyl-sn-glycerol 3-phosphate + H2O => Glycerol 3-phosphate + H+ + octadecenoate (n-C18:1)  (cytosol)
   Genes: pldB [SBG_RS18205]

88. anteisopentadecanoyl-glycerol-3-phosphate O-acyltransferase, EC 2.3.1.15
   fa4coa,Anteiso-C15:0 CoA Anteisopentadecanoyl-CoA + Glycerol 3-phosphate + H+ => 1-anteisopentadecanoyl-sn-glycerol 3-phosphate (12-methyl-tetradecanoyl, anteiso-C15) + CoA  (cytosol)
   Genes: plsB [SBG_RS19270] or (plsY [SBG_RS14470] and plsX [SBG_RS05375])

89. anteisopentadecanoyl-1-acylglycerol-3-phosphate O-acyltransferase, EC 2.3.1.51
   1-anteisopentadecanoyl-sn-glycerol 3-phosphate (12-methyl-tetradecanoyl, anteiso-C15) + fa4coa,Anteiso-C15:0 CoA Anteisopentadecanoyl-CoA => CoA + H+ + 1,2-dianteisopentadecanoyl-sn-glycerol 3-phosphate (12-methyl-tetradecanoyl, anteiso-C15)  (cytosol)
   Genes: plsC [SBG_RS14305] or SBG_RS07625

90. anteisopentadecanoyl-phosphatidate cytidylyltransferase, EC 2.7.7.41
   CTP + H+ + 1,2-dianteisopentadecanoyl-sn-glycerol 3-phosphate (12-methyl-tetradecanoyl, anteiso-C15) => CDP-1,2-dianteisopentadecanoylglycerol (12-methyl-tetradecanoyl, anteiso-C15) + Diphosphate  (cytosol)
   Genes: SBG_RS07630 or cdsA [SBG_RS01065]

91. anteisopentadecanoyl-CDPdiacylglycerolsn-glycerol-3-phosphate 3-phosphatidyltransferase, EC 2.7.8.5
   CDP-1,2-dianteisopentadecanoylglycerol (12-methyl-tetradecanoyl, anteiso-C15) + Glycerol 3-phosphate => CMP + H+ + Phosphatidylglycerophosphate (12-methyl-tetradecanoyl, anteiso-C15)  (cytosol)
   Genes: SBG_RS07635 or pgsA [SBG_RS09170]

92. anteisopentadecanoyl-Phosphatidylglycerophosphate phosphohydrolase, EC 3.1.3.27
   H2O + Phosphatidylglycerophosphate (12-methyl-tetradecanoyl, anteiso-C15) => Phosphatidylglycerol (12-methyl-tetradecanoyl, anteiso-C15) + phosphate  (cytosol)
   Genes: pgpA [SBG_RS01940] or pgpB [SBG_RS08070]

93. anteisopentadecanoyl-CDPdiacylglycerol-serine O-phosphatidyltransferase, EC 2.7.8.8
   CDP-1,2-dianteisopentadecanoylglycerol (12-methyl-tetradecanoyl, anteiso-C15) + L-serine => CMP + H+ + Phosphatidylserine (12-methyl-tetradecanoyl, anteiso-C15)  (cytosol)
   Genes: pssA [SBG_RS12190]

94. anteisopentadecanoyl-phosphatidylserine decarboxylase, EC 4.1.1.65
   H+ + Phosphatidylserine (12-methyl-tetradecanoyl, anteiso-C15) => CO2 + Phosphatidylethanolamine (12-methyl-tetradecanoyl, anteiso-C15)  (cytosol)
   Genes: asd [SBG_RS19895]

95. anteisoheptadecanoyl-glycerol-3-phosphate O-acyltransferase, EC 2.3.1.15
   fa12coa,Anteiso-C17:0 CoA Anteisoheptadecanoyl-CoA + Glycerol 3-phosphate => 1-anteisoheptadecanoyl-sn-glycerol 3-phosphate (14-methyl-hexadecanoyl, anteiso-C17) + CoA  (cytosol)
   Genes: plsB [SBG_RS19270] or (plsX [SBG_RS05375] and plsY [SBG_RS14470])

96. anteisoheptadecanoyl-1-acylglycerol-3-phosphate O-acyltransferase, EC 2.3.1.51
   1-anteisoheptadecanoyl-sn-glycerol 3-phosphate (14-methyl-hexadecanoyl, anteiso-C17) + fa12coa,Anteiso-C17:0 CoA Anteisoheptadecanoyl-CoA => CoA + 1,2-dianteisoheptadecanoyl-sn-glycerol 3-phosphate (14-methyl-hexadecanoyl, anteiso-C17)  (cytosol)
   Genes: plsC [SBG_RS14305] or SBG_RS07625

97. anteisoheptadecanoyl-phosphatidate cytidylyltransferase, EC 2.7.7.41
   CTP + H+ + 1,2-dianteisoheptadecanoyl-sn-glycerol 3-phosphate (14-methyl-hexadecanoyl, anteiso-C17) => CDP-1,2-dianteisoheptadecanoylglycerol (14-methyl-hexadecanoyl, anteiso-C17) + Diphosphate  (cytosol)
   Genes: SBG_RS07630 or cdsA [SBG_RS01065]